Reactions with no subsystem in an organism or community that the file does not name (part 1 of 43)
Subsystem of Generated from BioCyc Pathway/Genome Database (bernardnguyen/RetSynth), a genome-scale metabolic model of an organism or community that the file does not name. It holds 8972 reactions and 2146 genes.

1. S-Adenosyl-L-methionine:tyramine N-methyltransferase, EC 2.1.1.27
   tyramine + S-adenosyl-L-methionine => H+ + S-adenosyl-L-homocysteine + N-methyltyramine  (CCO-CYTOSOL)

2. RXN-17200
   cob(I)alamin + S-adenosyl-L-methionine <=> methylcob(III)alamin + S-adenosyl-L-homocysteine  (CCO-CYTOSOL)

3. RXN-16890, EC 2.1.1.322
   S-adenosyl-L-methionine + a [protein]-L-arginine <=> S-adenosyl-L-homocysteine + [protein]-N5-methyl-L-arginine + H+  (CCO-CYTOSOL)
   Genes: YDR465C

4. RXN-17243
   S-adenosyl-L-methionine + a phthiotriol <=> a phthiocerol + S-adenosyl-L-homocysteine + H+  (CCO-CYTOSOL)
   Genes: (G-44337) or (Rv2952)

5. S-Adenosyl-L-homocysteine aminohydrolase, EC 3.5.4.28
   S-adenosyl-L-homocysteine + H2O <=> ammonium + S-Inosyl-L-homocysteine  (CCO-CYTOSOL)
   Genes: TM_0936

6. RXN-16889, EC 2.1.1.321
   S-adenosyl-L-methionine + a [protein]-L-arginine <=> S-adenosyl-L-homocysteine + [protein]-Nomega-methyl-L-arginine + H+  (CCO-CYTOSOL)
   Genes: (HS05660) or (HS02092) or (HS05019)

7. RXN-17208
   S-adenosyl-L-methionine + C31-phthiotriol <=> C32-phthiocerol A + S-adenosyl-L-homocysteine + H+  (CCO-CYTOSOL)
   Genes: Rv2952

8. RXN-16892
   S-adenosyl-L-methionine + [protein]-Nomega-methyl-L-arginine <=> S-adenosyl-L-homocysteine + [protein]-Nomega,N'omega-dimethyl-L-arginine + H+  (CCO-CYTOSOL)
   Genes: HS02092

9. RXN-17121, EC 2.1.1.319
   2 S-adenosyl-L-methionine + a [protein]-L-arginine <=> 2 S-adenosyl-L-homocysteine + [protein]-Nomega,Nomega-dimethyl-L-arginine + 2 H+  (CCO-CYTOSOL)
   Genes: HS05019

10. RXN-17199, EC 2.1.1.326
   N-acetyl demethyl-L-phosphinothricin + 2 S-adenosyl-L-methionine + a reduced electron acceptor <=> N-acetylphosphinothricin + 5'-deoxyadenosine + L-methionine + S-adenosyl-L-homocysteine + 2 H+ + an oxidized electron acceptor  (CCO-CYTOSOL)
   Genes: (G-11494) or (G-44320)

11. RXN-17201, EC 2.1.1.326
   N-acetyl demethyl-L-phosphinothricin + 2 S-adenosyl-L-methionine + a reduced electron acceptor <=> N-acetylphosphinothricin + 5'-deoxyadenosine + L-methionine + S-adenosyl-L-homocysteine + 2 H+ + an oxidized electron acceptor  (CCO-CYTOSOL)

12. RXN-16891
   S-adenosyl-L-methionine + [protein]-Nomega-methyl-L-arginine <=> S-adenosyl-L-homocysteine + [protein]-Nomega,Nomega-dimethyl-L-arginine + H+  (CCO-CYTOSOL)
   Genes: HS05019

13. RXN-17120, EC 2.1.1.320
   2 S-adenosyl-L-methionine + a [protein]-L-arginine <=> 2 S-adenosyl-L-homocysteine + [protein]-Nomega,N'omega-dimethyl-L-arginine + 2 H+  (CCO-CYTOSOL)
   Genes: HS02092

14. 3-OXO-5-BETA-STEROID-4-DEHYDROGENASE-RXN, EC 1.3.99.6
   a 3-oxo-5-beta-steroid + an oxidized electron acceptor <=> a 3-oxo-delta4-steroid + a reduced electron acceptor  (CCO-CYTOSOL)

15. RXN-11162
   menaquinol-13 + an oxidized electron acceptor <=> menaquinone-13 + a reduced electron acceptor  (CCO-CYTOSOL)

16. RXN-12242-CPD-7526/CPD-9721//CPD-7496/CPD-12130.38., EC 1.3.5.6
   9,9'-di-cis-zeta-carotene + 2 menaquinone-13 <=> prolycopene + 2 menaquinol-13  (CCO-CYTOSOL)
   Genes: (AT3G04870) or (G-12034)

17. RXN-18023-CPD-17077/CPD-9721/WATER//CPD-17079/CPD-12130/PROTON.53.
   (-)-dehydrodiconiferyl acid + 2 menaquinone-13 + H2O <=> (-)-dehydrodiconiferyl acid carboxylate + 2 menaquinol-13 + H+  (CCO-CYTOSOL)
   Genes: SLG_09500

18. 1.12.5.1-RXN-CPD-9721/HYDROGEN-MOLECULE//CPD-12130.38.
   menaquinone-13 + H2 <=> menaquinol-13  (CCO-CYTOSOL)

19. 1.10.99.2-RXN-CPD-7229/CPD-9721/PROTON//CPD-12130/NICOTINAMIDE_RIBOSE.56., EC 1.10.5.1
   1-(beta-D-ribofuranosyl)-1,4-dihydronicotinamide + menaquinone-13 + H+ <=> menaquinol-13 + 1-(beta-D ribofuranosyl)nicotinamide  (CCO-CYTOSOL)

20. RXN-18002-SO3/HS/CPD-9721/PROTON//S2O3/CPD-12130.39.
   sulfite + hydrogen sulfide + menaquinone-13 + H+ <=> thiosulfate + menaquinol-13  (CCO-CYTOSOL)

21. RXN-11237-FORMATE/CPD-9721/PROTON//CARBON-DIOXIDE/CPD-12130.50., EC 1.1.5.6
   formate + menaquinone-13 + H+ <=> CO2 + menaquinol-13  (CCO-CYTOSOL)

22. RXN-18025-CPD-18963/CPD-9721/WATER//CPD-18965/CPD-12130/PROTON.53.
   (+)-dehydrodiconiferyl acid + 2 menaquinone-13 + H2O <=> (+)-dehydrodiconiferyl acid carboxylate + 2 menaquinol-13 + H+  (CCO-CYTOSOL)
   Genes: SLG_09480

23. 1.6.99.5-RXN-NADH/CPD-9721/PROTON//NAD/CPD-12130.36., EC 1.6.5.11
   NADH + menaquinone-13 + H+ <=> NAD+ + menaquinol-13  (CCO-CYTOSOL)

24. RXN-18025-CPD-18963/CPD-9849/WATER//CPD-18965/CPD-18075/PROTON.53.
   (+)-dehydrodiconiferyl acid + 2 II-dihydromenaquinone-9 + H2O <=> (+)-dehydrodiconiferyl acid carboxylate + 2 II-dihydromenaquinol-9 + H+  (CCO-CYTOSOL)
   Genes: SLG_09480

25. RXN-12242-CPD-7526/CPD-9849//CPD-7496/CPD-18075.38., EC 1.3.5.6
   9,9'-di-cis-zeta-carotene + 2 II-dihydromenaquinone-9 <=> prolycopene + 2 II-dihydromenaquinol-9  (CCO-CYTOSOL)
   Genes: (AT3G04870) or (G-12034)

26. RXN-18023-CPD-17077/CPD-9849/WATER//CPD-17079/CPD-18075/PROTON.53.
   (-)-dehydrodiconiferyl acid + 2 II-dihydromenaquinone-9 + H2O <=> (-)-dehydrodiconiferyl acid carboxylate + 2 II-dihydromenaquinol-9 + H+  (CCO-CYTOSOL)
   Genes: SLG_09500

27. RXN-18023-CPD-17077/CPD-9728/WATER//CPD-17079/REDUCED-MENAQUINONE/PROTON.63.
   (-)-dehydrodiconiferyl acid + 2 menaquinone-8 + H2O <=> (-)-dehydrodiconiferyl acid carboxylate + 2 menaquinol-8 + H+  (CCO-CYTOSOL)
   Genes: SLG_09500

28. RXN-18023-CPD-17077/CPD-9718/WATER//CPD-17079/CPD-12125/PROTON.53.
   (-)-dehydrodiconiferyl acid + 2 menaquinone-7 + H2O <=> (-)-dehydrodiconiferyl acid carboxylate + 2 menaquinol-7 + H+  (CCO-CYTOSOL)
   Genes: SLG_09500

29. RXN-12242-CPD-7526/CPD-9718//CPD-7496/CPD-12125.38., EC 1.3.5.6
   9,9'-di-cis-zeta-carotene + 2 menaquinone-7 <=> prolycopene + 2 menaquinol-7  (CCO-CYTOSOL)
   Genes: (AT3G04870) or (G-12034)

30. 1.12.5.1-RXN-CPD-9718/HYDROGEN-MOLECULE//CPD-12125.38.
   menaquinone-7 + H2 <=> menaquinol-7  (CCO-CYTOSOL)

31. 1.10.99.2-RXN-CPD-7229/CPD-9718/PROTON//CPD-12125/NICOTINAMIDE_RIBOSE.56., EC 1.10.5.1
   1-(beta-D-ribofuranosyl)-1,4-dihydronicotinamide + menaquinone-7 + H+ <=> menaquinol-7 + 1-(beta-D ribofuranosyl)nicotinamide  (CCO-CYTOSOL)

32. RXN-18002-SO3/HS/CPD-9718/PROTON//S2O3/CPD-12125.39.
   sulfite + hydrogen sulfide + menaquinone-7 + H+ <=> thiosulfate + menaquinol-7  (CCO-CYTOSOL)

33. RXN-11237-FORMATE/CPD-9718/PROTON//CARBON-DIOXIDE/CPD-12125.50., EC 1.1.5.6
   formate + menaquinone-7 + H+ <=> CO2 + menaquinol-7  (CCO-CYTOSOL)

34. RXN-18025-CPD-18963/CPD-9718/WATER//CPD-18965/CPD-12125/PROTON.53.
   (+)-dehydrodiconiferyl acid + 2 menaquinone-7 + H2O <=> (+)-dehydrodiconiferyl acid carboxylate + 2 menaquinol-7 + H+  (CCO-CYTOSOL)
   Genes: SLG_09480

35. 1.6.99.5-RXN-NADH/CPD-9718/PROTON//NAD/CPD-12125.36., EC 1.6.5.11
   NADH + menaquinone-7 + H+ <=> NAD+ + menaquinol-7  (CCO-CYTOSOL)

36. RXN-11156
   menaquinol-7 + an oxidized electron acceptor <=> menaquinone-7 + a reduced electron acceptor  (CCO-CYTOSOL)

37. RXN-17551-CPD-19314/CPD-9718//CPD-18965/CPD-12125/PROTON.47.
   (+)-dehydrodiconiferyl acid gem-diol + menaquinone-7 => (+)-dehydrodiconiferyl acid carboxylate + menaquinol-7 + H+  (CCO-CYTOSOL)
   Genes: SLG_09480

38. RXN-18025-CPD-18963/CPD-9728/WATER//CPD-18965/REDUCED-MENAQUINONE/PROTON.63.
   (+)-dehydrodiconiferyl acid + 2 menaquinone-8 + H2O <=> (+)-dehydrodiconiferyl acid carboxylate + 2 menaquinol-8 + H+  (CCO-CYTOSOL)
   Genes: SLG_09480

39. RXN-18025-CPD-18963/CPD-9719/WATER//CPD-18965/CPD-12127/PROTON.53.
   (+)-dehydrodiconiferyl acid + 2 menaquinone-10 + H2O <=> (+)-dehydrodiconiferyl acid carboxylate + 2 menaquinol-10 + H+  (CCO-CYTOSOL)
   Genes: SLG_09480

40. RXN-12242-CPD-7526/CPD-9719//CPD-7496/CPD-12127.38., EC 1.3.5.6
   9,9'-di-cis-zeta-carotene + 2 menaquinone-10 <=> prolycopene + 2 menaquinol-10  (CCO-CYTOSOL)
   Genes: (AT3G04870) or (G-12034)

41. RXN-18023-CPD-17077/CPD-9719/WATER//CPD-17079/CPD-12127/PROTON.53.
   (-)-dehydrodiconiferyl acid + 2 menaquinone-10 + H2O <=> (-)-dehydrodiconiferyl acid carboxylate + 2 menaquinol-10 + H+  (CCO-CYTOSOL)
   Genes: SLG_09500

42. 1.12.5.1-RXN-CPD-9719/HYDROGEN-MOLECULE//CPD-12127.38.
   menaquinone-10 + H2 <=> menaquinol-10  (CCO-CYTOSOL)

43. 1.10.99.2-RXN-CPD-7229/CPD-9719/PROTON//CPD-12127/NICOTINAMIDE_RIBOSE.56., EC 1.10.5.1
   1-(beta-D-ribofuranosyl)-1,4-dihydronicotinamide + menaquinone-10 + H+ <=> menaquinol-10 + 1-(beta-D ribofuranosyl)nicotinamide  (CCO-CYTOSOL)

44. RXN-18002-SO3/HS/CPD-9719/PROTON//S2O3/CPD-12127.39.
   sulfite + hydrogen sulfide + menaquinone-10 + H+ <=> thiosulfate + menaquinol-10  (CCO-CYTOSOL)

45. RXN-11237-FORMATE/CPD-9719/PROTON//CARBON-DIOXIDE/CPD-12127.50., EC 1.1.5.6
   formate + menaquinone-10 + H+ <=> CO2 + menaquinol-10  (CCO-CYTOSOL)

46. 1.6.99.5-RXN-NADH/CPD-9719/PROTON//NAD/CPD-12127.36., EC 1.6.5.11
   NADH + menaquinone-10 + H+ <=> NAD+ + menaquinol-10  (CCO-CYTOSOL)

47. RXN-11159
   menaquinol-10 + an oxidized electron acceptor <=> menaquinone-10 + a reduced electron acceptor  (CCO-CYTOSOL)

48. RXN-17551-CPD-19314/CPD-9719//CPD-18965/CPD-12127/PROTON.47.
   (+)-dehydrodiconiferyl acid gem-diol + menaquinone-10 => (+)-dehydrodiconiferyl acid carboxylate + menaquinol-10 + H+  (CCO-CYTOSOL)
   Genes: SLG_09480

49. RXN-18025-CPD-18963/CPD-9720/WATER//CPD-18965/CPD-12126/PROTON.53.
   (+)-dehydrodiconiferyl acid + 2 menaquinone-9 + H2O <=> (+)-dehydrodiconiferyl acid carboxylate + 2 menaquinol-9 + H+  (CCO-CYTOSOL)
   Genes: SLG_09480

50. RXN-12242-CPD-7526/CPD-9720//CPD-7496/CPD-12126.38., EC 1.3.5.6
   9,9'-di-cis-zeta-carotene + 2 menaquinone-9 <=> prolycopene + 2 menaquinol-9  (CCO-CYTOSOL)
   Genes: (AT3G04870) or (G-12034)

51. RXN-18023-CPD-17077/CPD-9720/WATER//CPD-17079/CPD-12126/PROTON.53.
   (-)-dehydrodiconiferyl acid + 2 menaquinone-9 + H2O <=> (-)-dehydrodiconiferyl acid carboxylate + 2 menaquinol-9 + H+  (CCO-CYTOSOL)
   Genes: SLG_09500

52. 1.12.5.1-RXN-CPD-9720/HYDROGEN-MOLECULE//CPD-12126.38.
   menaquinone-9 + H2 <=> menaquinol-9  (CCO-CYTOSOL)

53. 1.10.99.2-RXN-CPD-7229/CPD-9720/PROTON//CPD-12126/NICOTINAMIDE_RIBOSE.56., EC 1.10.5.1
   1-(beta-D-ribofuranosyl)-1,4-dihydronicotinamide + menaquinone-9 + H+ <=> menaquinol-9 + 1-(beta-D ribofuranosyl)nicotinamide  (CCO-CYTOSOL)

54. RXN-18002-SO3/HS/CPD-9720/PROTON//S2O3/CPD-12126.39.
   sulfite + hydrogen sulfide + menaquinone-9 + H+ <=> thiosulfate + menaquinol-9  (CCO-CYTOSOL)

55. RXN-11237-FORMATE/CPD-9720/PROTON//CARBON-DIOXIDE/CPD-12126.50., EC 1.1.5.6
   formate + menaquinone-9 + H+ <=> CO2 + menaquinol-9  (CCO-CYTOSOL)

56. 1.6.99.5-RXN-NADH/CPD-9720/PROTON//NAD/CPD-12126.36., EC 1.6.5.11
   NADH + menaquinone-9 + H+ <=> NAD+ + menaquinol-9  (CCO-CYTOSOL)

57. O3-Acetyl-L-serine acetate-lyase (adding hydrogen sulfide), EC 2.5.1.47
   O-acetyl-L-serine + thiosulfate <=> H+ + S-sulfo-L-cysteine + acetate  (CCO-CYTOSOL)

58. Pyrophosphate:acetate phosphotransferase, EC 2.7.2.12
   acetate + diphosphate <=> phosphate + acetyl phosphate  (CCO-CYTOSOL)

59. RXN-7262, EC 1.4.4.-
   sarcosine + phosphate + H+ + a reduced electron acceptor <=> methylamine + acetyl phosphate + H2O + an oxidized electron acceptor  (CCO-CYTOSOL)

60. ascorbate phosphorylation IV, EC 2.7.1.-
   L-ascorbate + acetyl phosphate <=> H+ + 2-phospho-L-ascorbate + acetate  (CCO-CYTOSOL)

61. malonate decarboxylase, EC 4.1.1.88, 4.1.1.89
   malonate + H+ <=> acetate + CO2  (CCO-CYTOSOL)
   Genes: (G-10884 and G-10885 and G-10887 and G-10886 and G-10888 and G-10902 and G-10903) or (G-10847 and G-10493 and G-10496 and G-10495 and G-10494)

62. 4-ACETAMIDOBUTYRYL-COA-DEACETYLASE-RXN, EC 3.5.1.51
   H2O + 4-acetamidobutanoyl-CoA <=> 4-aminobutanoyl-coA + acetate  (CCO-CYTOSOL)

63. RXN-15245, EC 2.5.1.118
   O-acetyl-L-serine + isoxazolin-5-one <=> 3-(5-oxoisoxazolin-2-yl)-L-alanine + acetate + H+  (CCO-CYTOSOL)

64. Acetamide amidohydrolase, EC 3.5.1.4
   acetamide + H2O <=> acetate + ammonium  (CCO-CYTOSOL)
   Genes: G-9864

65. VALGLU-RXN, EC 2.6.1.-
   H2O + 5-acetamidovalerate + 2-oxoglutarate <=> L-glutamate + glutarate semialdehyde + acetate  (CCO-CYTOSOL)

66. acetyl-CoA:oxalate CoA-transferase, EC 2.8.3.19
   acetyl-CoA + oxalate <=> oxalyl-CoA + acetate  (CCO-CYTOSOL)
   Genes: b2371

67. ACECOATRANS-RXN-2-HYDROXYPHYTANOYL-COA/ACET//CPD-18172/ACETYL-COA.50., EC 2.8.3.8
   2-hydroxyphytanoyl-CoA + acetate <=> 16-hydroxyphytanate + acetyl-CoA  (CCO-CYTOSOL)

68. 2.3.1.45-RXN-CPD0-1122/ACETYL-COA//CPD-1803/CO-A.36.
   N-acetyl-alpha-neuraminate + acetyl-CoA <=> N-acetyl-7-O-acetylneuraminate + coenzyme A  (CCO-CYTOSOL)

69. 2.3.1.45-RXN-CPD0-1123/ACETYL-COA//CPD-1803/CO-A.36.
   N-acetyl-beta-neuraminate + acetyl-CoA <=> N-acetyl-7-O-acetylneuraminate + coenzyme A  (CCO-CYTOSOL)

70. 2.3.1.45-RXN
   N-acetylneuraminate + acetyl-CoA <=> N-acetyl-7-O-acetylneuraminate + coenzyme A  (CCO-CYTOSOL)

71. SIALATE-O-ACETYLESTERASE-RXN-CPD-1803/WATER//CPD0-1122/ACET/PROTON.38., EC 3.1.1.53
   N-acetyl-7-O-acetylneuraminate + H2O => N-acetyl-alpha-neuraminate + acetate + H+  (CCO-CYTOSOL)

72. ACECOATRANS-RXN-PALMITYL-COA/ACET//PALMITATE/ACETYL-COA.40., EC 2.8.3.8
   palmitoyl-CoA + acetate <=> palmitate + acetyl-CoA  (CCO-CYTOSOL)

73. RXN-17870
   acetyl-CoA + an N-terminal-L-methionyl-L-seryl-[protein] => an N-terminal Nalpha-acetyl-L-methionyl-L-seryl-[protein] + coenzyme A + H+  (CCO-CYTOSOL)
   Genes: HS04505

74. RXN-17963
   (3-aminopropyl)phosphonate + acetyl-CoA => (2-acetamidopropyl)phosphonate + coenzyme A + H+  (CCO-CYTOSOL)

75. RXN0-7160
   a [protein]-L-lysine + acetyl-CoA => a [protein] acetyl-L-lysine + coenzyme A + H+  (CCO-CYTOSOL)
   Genes: b2584

76. RXN0-7078
   a [protein] acetyl-L-lysine + NAD+ + H2O => a [protein]-L-lysine + 3''-O-acetyl-ADP-ribose + nicotinamide  (CCO-CYTOSOL)
   Genes: b1120

77. RXN-15025, EC 2.3.1.-
   a [histone]-N6-acetyl-L-lysine + NAD+ + H2O <=> a [histone]-L-lysine + 3''-O-acetyl-ADP-ribose + nicotinamide  (CCO-CYTOSOL)
   Genes: b1120

78. S-Adenosyl-L-methionine:histone-L-lysine N6-methyltransferase, EC 2.1.1.43
   a [histone]-L-lysine + S-adenosyl-L-methionine => a [histone] N6-methyl-L-lysine + H+ + S-adenosyl-L-homocysteine  (CCO-CYTOSOL)

79. 3.5.1.98-RXN
   a [histone]-N6-acetyl-L-lysine + H2O <=> a [histone]-L-lysine + acetate  (CCO-CYTOSOL)

80. ACECOATRANS-RXN-STEAROYL-COA/ACET//STEARIC_ACID/ACETYL-COA.43., EC 2.8.3.8
   stearoyl-CoA + acetate <=> stearate + acetyl-CoA  (CCO-CYTOSOL)

81. Acetyl-CoA hydrolase, EC 3.1.2.1
   H2O + acetyl-CoA => H+ + acetate + coenzyme A  (CCO-CYTOSOL)
   Genes: YBL015W

82. ACECOATRANS-RXN-TETRADECANOYL-COA/ACET//CPD-7836/ACETYL-COA.44., EC 2.8.3.8
   myristoyl-CoA + acetate <=> myristate + acetyl-CoA  (CCO-CYTOSOL)

83. Acetyl-CoA:kanamycin-B N6'-acetyltransferase, EC 2.3.1.82
   kanamycin B + acetyl-CoA <=> H+ + N6'-acetylkanamycin-B + coenzyme A  (CCO-CYTOSOL)

84. acetyl-CoA:cinnamyl alcohol O-acetyltransferase, EC 2.3.1.224
   cinnamyl alcohol + acetyl-CoA <=> cinnamyl acetate + coenzyme A  (CCO-CYTOSOL)

85. acetyl-CoA:L-histidine N-acetyltransferase, EC 2.3.1.33
   L-histidine + acetyl-CoA <=> H+ + N-acetyl-L-histidine + coenzyme A  (CCO-CYTOSOL)

86. Acetyl-CoA:gentamicin-C N3'-acetyltransferase, EC 2.3.1.60
   gentamicin C + acetyl-CoA <=> N3-acetylgentamicin C + coenzyme A + H+  (CCO-CYTOSOL)

87. 4.1.3.35-RXN
   (1-hydroxycyclohexan-1-yl)acetyl-CoA <=> cyclohexanone + acetyl-CoA  (CCO-CYTOSOL)

88. 1.2.1.18-RXN, EC 1.2.1.-
   3-oxopropanoate + coenzyme A + NADP+ <=> acetyl-CoA + CO2 + NADPH  (CCO-CYTOSOL)
   Genes: G-11634

89. Acetyl-CoA:chloramphenicol O3-acetyltransferase, EC 2.3.1.28
   chloramphenicol + acetyl-CoA <=> chloramphenicol 3-acetate + coenzyme A  (CCO-CYTOSOL)
   Genes: G-15352

90. myristoyl-CoA:acetylCoA C-myristoyltransferase, EC 2.3.1.155
   acetyl-CoA + myristoyl-CoA <=> coenzyme A + 3-oxo-palmitoyl-CoA  (CCO-CYTOSOL)
   Genes: (G-2292) or (AT2G33150) or (HS00752) or (HS09539) or (HS03991) or (HS06436) or (YIL160C) or (b2342) or (b3845)

91. RXN-13279-CPD-14920/NADP//3-OXOPALMITOYL-COA/NADPH/PROTON.48., EC 1.1.1.36
   (R)-3-hydroxyhexadecanoyl-CoA + NADP+ <=> 3-oxo-palmitoyl-CoA + NADPH + H+  (CCO-CYTOSOL)

92. 3-oxo-palmitoyl-CoA synthase, EC 2.3.1.-
   H+ + myristoyl-CoA + malonyl-CoA <=> 3-oxo-palmitoyl-CoA + CO2 + coenzyme A  (CCO-CYTOSOL)
   Genes: HS10142

93. Hydrogen-sulfide S-acetyltransferase, EC 2.3.1.10
   hydrogen sulfide + acetyl-CoA <=> H+ + thioacetate + coenzyme A  (CCO-CYTOSOL)

94. RXN-11752
   streptothricin F + acetyl-CoA <=> H+ + Nbeta-acetylstreptothricin F + coenzyme A  (CCO-CYTOSOL)
   Genes: G-12248

95. ACECOATRANS-RXN-CPD-10267/ACET//CPD-3617/ACETYL-COA.36., EC 2.8.3.8
   decanoyl-CoA + acetate <=> decanoate + acetyl-CoA  (CCO-CYTOSOL)

96. ACECOATRANS-RXN-CPD-14432/ACET//CPD-7619/ACETYL-COA.36., EC 2.8.3.8
   heptanoyl-CoA + acetate <=> heptanoate + acetyl-CoA  (CCO-CYTOSOL)

97. ACECOATRANS-RXN-CPD-196/ACET//CPD-195/ACETYL-COA.33., EC 2.8.3.8
   octanoyl-CoA + acetate <=> octanoate + acetyl-CoA  (CCO-CYTOSOL)

98. ACECOATRANS-RXN-HEXANOYL-COA/ACET//HEXANOATE/ACETYL-COA.40., EC 2.8.3.8
   hexanoyl-CoA + acetate <=> hexanoate + acetyl-CoA  (CCO-CYTOSOL)

99. ACECOATRANS-RXN-LAUROYLCOA-CPD/ACET//DODECANOATE/ACETYL-COA.44., EC 2.8.3.8
   lauroyl-CoA + acetate <=> laurate + acetyl-CoA  (CCO-CYTOSOL)

100. ACECOATRANS-RXN-CPD-14717/ACET//R-2-HYDROXYSTEARATE/ACETYL-COA.47., EC 2.8.3.8
   (R)-2-hydroxy-stearoyl-CoA + acetate <=> (R)-2-hydroxystearate + acetyl-CoA  (CCO-CYTOSOL)

101. ACECOATRANS-RXN-CPD-14718/ACET//CPD-14716/ACETYL-COA.37., EC 2.8.3.8
   (R)-2-hydroxy-palmitoyl-CoA + acetate <=> (R)-2-hydroxyhexadecanoate + acetyl-CoA  (CCO-CYTOSOL)

102. ACECOATRANS-RXN-CPD-10280/ACET//TETRACOSANOATE/ACETYL-COA.42., EC 2.8.3.8
   lignoceroyl-CoA + acetate <=> lignocerate + acetyl-CoA  (CCO-CYTOSOL)

103. Acetyl-CoA:choline O-acetyltransferase, EC 2.3.1.6
   choline + acetyl-CoA <=> acetylcholine + coenzyme A  (CCO-CYTOSOL)

104. ACH3-RXN.cv
   acetylcholine [CCO-CYTOSOL] => acetylcholine [CCO-VESICLE]

105. Acetylcholine aectylhydrolase, EC 3.1.1.7
   H2O + acetylcholine => H+ + acetate + choline  (CCO-CYTOSOL)
   Genes: G-14654

106. N8-acetylspermidine amidohydrolase, EC 3.5.1.48
   H2O + N8-acetylspermidine <=> spermidine + acetate  (CCO-CYTOSOL)

107. (E)-Glutaconate CoA-transferase, EC 2.8.3.12
   (E)-glutaconate + acetyl-CoA <=> (E)-glutaconyl-CoA + acetate  (CCO-CYTOSOL)
   Genes: G-631 and G-630

108. N-Acetyl-beta-alanine amidohydrolase, EC 3.5.1.21
   H2O + N-Acetyl-beta-alanine <=> beta-alanine + acetate  (CCO-CYTOSOL)

109. RXN-12628-CPD-12274/WATER//CPD-16163/ACET.32., EC 3.5.1.-
   N-acetyl-beta-D-glucosaminyl-(1->4)-D-glucosamine + H2O <=> alpha-chitobiose + acetate  (CCO-CYTOSOL)

110. RXN-12628-CPD-12274/WATER//CPD-16164/ACET.32., EC 3.5.1.-
   N-acetyl-beta-D-glucosaminyl-(1->4)-D-glucosamine + H2O <=> beta-chitobiose + acetate  (CCO-CYTOSOL)

111. 4-O-(N-acetyl-beta-D-glucosaminyl)-D-glucosamine deacetylase, EC 3.5.1.-
   N-acetyl-beta-D-glucosaminyl-(1->4)-D-glucosamine + H2O <=> chitobiose + acetate  (CCO-CYTOSOL)

112. 3.1.1.69-RXN, EC 3.5.1.89
   a 6-(N-acetyl-D-glucosaminyl)-1-phosphatidyl-1D-myo-inositol + H2O <=> acetate + 6-(alpha-D-glucosaminyl)-1-phosphatidyl-1D-myo-inositol  (CCO-CYTOSOL)

113. 3.5.1.85-RXN
   H2O + N-acetylphenylethylamine <=> acetate + 2-phenylethylamine  (CCO-CYTOSOL)

114. N-Acetylputrescine acetylhydrolase, EC 3.5.1.62
   H2O + N-acetylputrescine <=> putrescine + acetate  (CCO-CYTOSOL)
   Genes: G-10745

115. 3.5.1.76-RXN
   H2O + an N-acetylarylalkylamine <=> acetate + an arylalkylamine + H+  (CCO-CYTOSOL)

116. acetate transport in/out via proton symport
   acetate [CCO-PERI-BAC] + H+ [CCO-PERI-BAC] <=> acetate [CCO-CYTOSOL] + H+ [CCO-CYTOSOL]
   Genes: b0010

117. RXN-13679, EC 3.5.1.-
   4-hydroxy-2-nonenal-N-acetyl-L-cysteine + H2O <=> 4-hydroxy-2-nonenal-[L-Cys] conjugate + acetate  (CCO-CYTOSOL)
   Genes: HS13441

118. 2.8.3.10-RXN
   acetyl-CoA + citrate <=> acetate + (3S)-citryl-CoA  (CCO-CYTOSOL)

119. chitotriose deacetylase, EC 3.5.1.-
   N,N',N''-triacetylchitotriose + H2O <=> N,N''-diacetylchitotriose + acetate  (CCO-CYTOSOL)
   Genes: GMETA-14694

120. Acetyl-CoA:citramalate CoA-transferase, EC 2.8.3.11
   (S)-citramalate + acetyl-CoA <=> (3S)-citramalyl-CoA + acetate  (CCO-CYTOSOL)

121. 3.5.1.66-RXN
   H+ + 2-(hydroxymethyl)-3-(acetamidomethylene)succinate + 2 H2O <=> 2-hydroxymethyl-4-oxobutanoate + acetate + CO2 + ammonium  (CCO-CYTOSOL)

122. RXN-15247, EC 2.5.1.119
   O-acetyl-L-serine + isoxazolin-5-one <=> 3-(5-oxoisoxazolin-4-yl)-L-alanine + acetate + H+  (CCO-CYTOSOL)

123. pentanoyl-CoA:acetate CoA-transferase, EC 2.8.3.8
   pentanoyl-CoA + acetate <=> pentanoate + acetyl-CoA  (CCO-CYTOSOL)

124. GLUCOSAMINE-N-ACETYLTRANSFERASE-RXN-CPD-12538/ACETYL-COA//CPD-12541/CO-A/PROTON.44., EC 2.3.1.3
   alpha-D-glucosamine + acetyl-CoA <=> N-acetyl-alpha-D-glucosamine + coenzyme A + H+  (CCO-CYTOSOL)

125. GLUCOSAMINE-N-ACETYLTRANSFERASE-RXN-CPD-12539/ACETYL-COA//CPD-12541/CO-A/PROTON.44., EC 2.3.1.3
   beta-D-glucosamine + acetyl-CoA <=> N-acetyl-alpha-D-glucosamine + coenzyme A + H+  (CCO-CYTOSOL)

126. GLUCOSAMINE-N-ACETYLTRANSFERASE-RXN-GLUCOSAMINE/ACETYL-COA//CPD-12541/CO-A/PROTON.46., EC 2.3.1.3
   D-glucosamine + acetyl-CoA <=> N-acetyl-alpha-D-glucosamine + coenzyme A + H+  (CCO-CYTOSOL)

127. N-ACETYLLACTOSAMINE-SYNTHASE-RXN-CPD-14553/CPD-12541//BETA-D-GALACTOSYL-ETCETERA-GLUCOSAMINE/UDP/PROTON.71., EC 2.4.1.90
   UDP-alpha-D-galactose + N-acetyl-alpha-D-glucosamine <=> beta-D-galactosyl-1,4-N-acetyl-D-glucosamine + UDP + H+  (CCO-CYTOSOL)
   Genes: HS01519

128. RXN-15268, EC 2.4.1.152
   GDP-L-fucose + beta-D-galactosyl-1,4-N-acetyl-D-glucosamine <=> beta-D-galactosyl-(1->4)-[alpha-L-fucosyl-(1->3)]-N-acetyl-beta-D-glucosamine + H+ + GDP  (CCO-CYTOSOL)

129. N-ACETYLLACTOSAMINE-SYNTHASE-RXN-CPD-14553/N-ACETYL-D-GLUCOSAMINE//BETA-D-GALACTOSYL-ETCETERA-GLUCOSAMINE/UDP/PROTON.84., EC 2.4.1.90
   UDP-alpha-D-galactose + N-acetyl-beta-D-glucosamine <=> beta-D-galactosyl-1,4-N-acetyl-D-glucosamine + UDP + H+  (CCO-CYTOSOL)
   Genes: HS01519

130. Gal-T, EC 2.4.1.90
   UDP-alpha-D-galactose + N-Acetyl-D-glucosamine <=> beta-D-galactosyl-1,4-N-acetyl-D-glucosamine + UDP + H+  (CCO-CYTOSOL)
   Genes: HS01519

131. 2.4.1.124-RXN, EC 2.4.1.87
   UDP-alpha-D-galactose + beta-D-galactosyl-1,4-N-acetyl-D-glucosamine <=> H+ + alpha-D-galactosyl-(1,3)-beta-D-galactosyl-(1,4)-N-acetyl-D-glucosamine + UDP  (CCO-CYTOSOL)

132. N-acetyl-D-glucosamine:NAD+ 1-oxidoreductase, EC 1.1.1.240
   N-acetyl-alpha-D-glucosamine + H2O + NAD+ <=> N-acetyl-D-glucosaminate + NADH + 2 H+  (CCO-CYTOSOL)

133. GLUCOSAMINE-N-ACETYLTRANSFERASE-RXN-CPD-12538/ACETYL-COA//N-ACETYL-D-GLUCOSAMINE/CO-A/PROTON.57., EC 2.3.1.3
   alpha-D-glucosamine + acetyl-CoA <=> N-acetyl-beta-D-glucosamine + coenzyme A + H+  (CCO-CYTOSOL)

134. GLUCOSAMINE-N-ACETYLTRANSFERASE-RXN-CPD-12539/ACETYL-COA//N-ACETYL-D-GLUCOSAMINE/CO-A/PROTON.57., EC 2.3.1.3
   beta-D-glucosamine + acetyl-CoA <=> N-acetyl-beta-D-glucosamine + coenzyme A + H+  (CCO-CYTOSOL)

135. GLUCOSAMINE-N-ACETYLTRANSFERASE-RXN-GLUCOSAMINE/ACETYL-COA//N-ACETYL-D-GLUCOSAMINE/CO-A/PROTON.59., EC 2.3.1.3
   D-glucosamine + acetyl-CoA <=> N-acetyl-beta-D-glucosamine + coenzyme A + H+  (CCO-CYTOSOL)

136. N-acetyl-beta-D-glucosamine 2-epimerase, EC 5.1.3.8
   N-acetyl-beta-D-mannosamine <=> N-acetyl-beta-D-glucosamine  (CCO-CYTOSOL)
   Genes: G-43740

137. RXN0-5243-DIACETYLCHITOBIOSE-6-PHOSPHATE/WATER//CPD-16167/N-ACETYL-D-GLUCOSAMINE.71.
   N,N'-diacetylchitobiose 6'-phosphate + H2O <=> N-acetyl-beta-D-glucosamine 6-phosphate + N-acetyl-beta-D-glucosamine  (CCO-CYTOSOL)

138. RXN0-5243-DIACETYLCHITOBIOSE-6-PHOSPHATE/WATER//CPD-16168/N-ACETYL-D-GLUCOSAMINE.71.
   N,N'-diacetylchitobiose 6'-phosphate + H2O <=> N-acetyl-alpha-D-glucosamine 6-phosphate + N-acetyl-beta-D-glucosamine  (CCO-CYTOSOL)

139. RXN0-5243
   N,N'-diacetylchitobiose 6'-phosphate + H2O <=> N-acetyl-D-glucosamine 6-phosphate + N-acetyl-beta-D-glucosamine  (CCO-CYTOSOL)

140. 2.4.1.211-RXN
   beta-D-galactopyranosyl-(1->3)-N-acetyl-D-glucosamine + phosphate <=> alpha-D-galactose 1-phosphate + N-acetyl-beta-D-glucosamine  (CCO-CYTOSOL)

141. 2.7.7.32-RXN
   H+ + alpha-D-galactose 1-phosphate + dTTP <=> dTDP-alpha-D-galactose + diphosphate  (CCO-CYTOSOL)

142. dTDP-D-galactose:NADP+ 6-oxidoreductase, EC 1.1.1.186
   dTDP-alpha-D-galactose + H2O + 2 NADP+ <=> dTDP-D-galacturonate + 2 NADPH + 3 H+  (CCO-CYTOSOL)

143. RXN-14938-GALACTOSE-1P/WATER//ALPHA-D-GALACTOSE/Pi.41., EC 3.1.3.94
   alpha-D-galactose 1-phosphate + H2O => alpha-D-galactose + phosphate  (CCO-CYTOSOL)
   Genes: (b0822) or (b3697) or (b2293) or (b3826)

144. GALACTOSE-1-DEHYDROGENASE-NADP+-RXN-ALPHA-D-GALACTOSE/NADP//CPD-14779/NADPH/PROTON.47., EC 1.1.1.120, 1.1.1.360
   alpha-D-galactose + NADP+ <=> D-galactono-1,5-lactone + NADPH + H+  (CCO-CYTOSOL)

145. GALACTOSE-1-DEHYDROGENASE-NADP+-RXN-GALACTOSE/NADP//CPD-14779/NADPH/PROTON.39., EC 1.1.1.120, 1.1.1.360
   beta-D-galactose + NADP+ <=> D-galactono-1,5-lactone + NADPH + H+  (CCO-CYTOSOL)

146. D-Galactose:NADP+ 1-oxidoreductase, EC 1.1.1.120, 1.1.1.360
   Galactose + NADP+ <=> D-galactono-1,5-lactone + NADPH + H+  (CCO-CYTOSOL)

147. RXN-14234-GALACTOSE/NADP//CPD-14779/NADPH/PROTON.39., EC 1.1.1.359
   beta-D-galactose + NADP+ <=> D-galactono-1,5-lactone + NADPH + H+  (CCO-CYTOSOL)
   Genes: G-3742

148. RXN-14234-ALPHA-D-GALACTOSE/NADP//CPD-14779/NADPH/PROTON.47., EC 1.1.1.359
   alpha-D-galactose + NADP+ <=> D-galactono-1,5-lactone + NADPH + H+  (CCO-CYTOSOL)
   Genes: G-3742

149. galactose 1-dehydrogenase [NAD(P)+], EC 1.1.1.359
   Galactose + NAD(P)+ <=> D-galactono-1,5-lactone + NAD(P)H + H+  (CCO-CYTOSOL)
   Genes: G-3742

150. RXN-14234-GALACTOSE/NAD-P-OR-NOP//CPD-14779/NADH-P-OR-NOP/PROTON.55., EC 1.1.1.359
   beta-D-galactose + NAD(P)+ <=> D-galactono-1,5-lactone + NAD(P)H + H+  (CCO-CYTOSOL)
   Genes: G-3742

151. RXN-14234-ALPHA-D-GALACTOSE/NAD-P-OR-NOP//CPD-14779/NADH-P-OR-NOP/PROTON.63., EC 1.1.1.359
   alpha-D-galactose + NAD(P)+ <=> D-galactono-1,5-lactone + NAD(P)H + H+  (CCO-CYTOSOL)
   Genes: G-3742

152. RXN-14234-D-galactopyranose/NAD//CPD-14779/NADH/PROTON.45., EC 1.1.1.359
   Galactose + NAD+ <=> D-galactono-1,5-lactone + NADH + H+  (CCO-CYTOSOL)
   Genes: G-3742

153. RXN-14234-GALACTOSE/NAD//CPD-14779/NADH/PROTON.37., EC 1.1.1.359
   beta-D-galactose + NAD+ <=> D-galactono-1,5-lactone + NADH + H+  (CCO-CYTOSOL)
   Genes: G-3742

154. RXN-14234-ALPHA-D-GALACTOSE/NAD//CPD-14779/NADH/PROTON.45., EC 1.1.1.359
   alpha-D-galactose + NAD+ <=> D-galactono-1,5-lactone + NADH + H+  (CCO-CYTOSOL)
   Genes: G-3742

155. beta-D-Glucose:NAD+ 1-oxoreductase, EC 1.1.1.47
   D-glucopyranose + NAD(P)+ <=> D-glucono-1,5-lactone + NAD(P)H + H+  (CCO-CYTOSOL)
   Genes: (HS00614) or (G-3682) or (BSU03930)

156. GLUCOSE-1-DEHYDROGENASE-RXN-GLC/NADP//GLC-D-LACTONE/NADPH/PROTON.37., EC 1.1.1.47
   beta-D-glucopyranose + NADP+ <=> D-glucono-1,5-lactone + NADPH + H+  (CCO-CYTOSOL)
   Genes: (HS00614) or (G-3682) or (BSU03930)

157. GLUCOSE-1-DEHYDROGENASE-RXN-ALPHA-GLUCOSE/NADP//GLC-D-LACTONE/NADPH/PROTON.47., EC 1.1.1.47
   alpha-D-glucopyranose + NADP+ <=> D-glucono-1,5-lactone + NADPH + H+  (CCO-CYTOSOL)
   Genes: (HS00614) or (G-3682) or (BSU03930)

158. GLUCOSE-1-DEHYDROGENASE-RXN-GLC/NAD-P-OR-NOP//GLC-D-LACTONE/NADH-P-OR-NOP/PROTON.53., EC 1.1.1.47
   beta-D-glucopyranose + NAD(P)+ <=> D-glucono-1,5-lactone + NAD(P)H + H+  (CCO-CYTOSOL)
   Genes: (HS00614) or (G-3682) or (BSU03930)

159. GLUCOSE-1-DEHYDROGENASE-RXN-ALPHA-GLUCOSE/NAD-P-OR-NOP//GLC-D-LACTONE/NADH-P-OR-NOP/PROTON.63., EC 1.1.1.47
   alpha-D-glucopyranose + NAD(P)+ <=> D-glucono-1,5-lactone + NAD(P)H + H+  (CCO-CYTOSOL)
   Genes: (HS00614) or (G-3682) or (BSU03930)

160. GLUCOSE-1-DEHYDROGENASE-RXN-GLC/NAD//GLC-D-LACTONE/NADH/PROTON.35., EC 1.1.1.47
   beta-D-glucopyranose + NAD+ <=> D-glucono-1,5-lactone + NADH + H+  (CCO-CYTOSOL)
   Genes: (HS00614) or (G-3682) or (BSU03930)

161. GLUCOSE-1-DEHYDROGENASE-RXN-ALPHA-GLUCOSE/NAD//GLC-D-LACTONE/NADH/PROTON.45., EC 1.1.1.47
   alpha-D-glucopyranose + NAD+ <=> D-glucono-1,5-lactone + NADH + H+  (CCO-CYTOSOL)
   Genes: (HS00614) or (G-3682) or (BSU03930)

162. GLUCOSE-1-DEHYDROGENASE-NAD+-RXN-ALPHA-GLUCOSE/NAD//GLC-D-LACTONE/NADH/PROTON.45., EC 1.1.1.118
   alpha-D-glucopyranose + NAD+ <=> D-glucono-1,5-lactone + NADH + H+  (CCO-CYTOSOL)

163. GLUCOSE-1-DEHYDROGENASE-NAD+-RXN-GLC/NAD//GLC-D-LACTONE/NADH/PROTON.35., EC 1.1.1.118
   beta-D-glucopyranose + NAD+ <=> D-glucono-1,5-lactone + NADH + H+  (CCO-CYTOSOL)

164. D-Glucose:NAD+ 1-oxidoreductase, EC 1.1.1.118
   D-glucopyranose + NAD+ <=> D-glucono-1,5-lactone + NADH + H+  (CCO-CYTOSOL)

165. RXN-17229-ALPHA-GLUCOSE/OXYGEN-MOLECULE//GLC-D-LACTONE/HYDROGEN-PEROXIDE.63., EC 1.1.3.5
   alpha-D-glucopyranose + oxygen <=> D-glucono-1,5-lactone + hydrogen peroxide  (CCO-CYTOSOL)

166. RXN-17229, EC 1.1.3.5
   D-glucopyranose + oxygen <=> D-glucono-1,5-lactone + hydrogen peroxide  (CCO-CYTOSOL)

167. D-glucose:acceptor oxidoreductase, EC 1.1.99.35
   D-glucopyranose + an oxidized electron acceptor <=> D-glucono-1,5-lactone + a reduced electron acceptor  (CCO-CYTOSOL)
   Genes: G-11892

168. RXN-14932, EC 1.1.99.39
   (R)-2-hydroxyglutarate + an oxidized electron acceptor <=> 2-oxoglutarate + a reduced electron acceptor  (CCO-CYTOSOL)

169. RXN-16895
   tirandamycin F + an oxidized electron acceptor <=> tirandamycin D + a reduced electron acceptor  (CCO-CYTOSOL)
   Genes: G-44120

170. CYP97C1, EC 1.14.99.45
   alpha-carotene + oxygen + a reduced electron acceptor => alpha-cryptoxanthin + an oxidized electron acceptor + H2O  (CCO-CYTOSOL)
   Genes: AT3G53130

171. rxn07855
   isopentenyl adenosine + H2O + an oxidized electron acceptor <=> trans-zeatin riboside + a reduced electron acceptor  (CCO-CYTOSOL)

172. RXN-4318-CPD-4208/WATER//CPD-10330/CPD-4210.35.
   trans-zeatin riboside + H2O <=> alpha-D-ribofuranose + trans-zeatin  (CCO-CYTOSOL)

173. RXN-4315-CPD-4207/WATER//CPD-10330/CPD-4209.35.
   isopentenyl adenosine + H2O <=> alpha-D-ribofuranose + N6-dimethylallyladenine  (CCO-CYTOSOL)

174. RXN-14882-CPD-15818//CPD-10330.21.
   aldehydo-D-ribose <=> alpha-D-ribofuranose  (CCO-CYTOSOL)

175. RXN-4315-CPD-4207/WATER//CPD0-1108/CPD-4209.35.
   isopentenyl adenosine + H2O <=> beta-D-ribofuranose + N6-dimethylallyladenine  (CCO-CYTOSOL)

176. RXN-4318-CPD-4208/WATER//CPD0-1108/CPD-4210.35.
   trans-zeatin riboside + H2O <=> beta-D-ribofuranose + trans-zeatin  (CCO-CYTOSOL)

177. ribose pyranase
   beta-D-ribofuranose <=> aldehydo-D-ribose  (CCO-CYTOSOL)

178. D-Ribose:NADP+ 1-oxidoreductase, EC 1.1.1.115
   aldehydo-D-ribose + H2O + NADP+ <=> NADPH + D-ribonate + 2 H+  (CCO-CYTOSOL)

179. RXN-14883-CPD-15818//CPD-15829.21.
   aldehydo-D-ribose <=> alpha-D-ribopyranose  (CCO-CYTOSOL)

180. RXN-14883-CPD-15818//CPD0-1110.21.
   aldehydo-D-ribose <=> beta-D-ribopyranose  (CCO-CYTOSOL)

181. RXN-14883
   aldehydo-D-ribose <=> D-ribopyranose  (CCO-CYTOSOL)

182. RXN-14882
   aldehydo-D-ribose <=> D-ribofuranose  (CCO-CYTOSOL)

183. rxn07861
   isopentenyl adenosine + H2O <=> D-ribofuranose + N6-dimethylallyladenine  (CCO-CYTOSOL)

184. 1.5.99.12-RXN
   N6-dimethylallyladenine + an oxidized electron acceptor + H2O <=> 3-methyl-2-butenal + a reduced electron acceptor + adenine  (CCO-CYTOSOL)

185. RXN-15139
   adenine + 2 hydroxyl radical => isoguanine + H2O  (CCO-CYTOSOL)

186. RXN0-6708
   H+ + isoguanine + H2O => xanthine + ammonium  (CCO-CYTOSOL)
   Genes: b0337

187. RXN-15841, EC 1.14.11.48
   xanthine + 2-oxoglutarate + oxygen => urate + succinate + CO2  (CCO-CYTOSOL)

188. RXN-17811, EC 1.14.11.53
   an N6-methyladenine in mRNA + 2-oxoglutarate + oxygen <=> an adenine in mRNA + formaldehyde + succinate + CO2  (CCO-CYTOSOL)

189. 2-Hydroxy-2-isopropylbutanedioate formaldehyde-lyase, EC 4.1.2.12
   2-dehydropantoate <=> formaldehyde + 3-methyl-2-oxobutanoate  (CCO-CYTOSOL)

190. Hydorogen-peroxide:hydrogen-peroxide oxidoreductase, EC 1.11.1.6
   methanol + hydrogen peroxide <=> formaldehyde + 2 H2O  (CCO-CYTOSOL)

191. Dichloromethane chloride-lyase (chloride-hydrolysing), EC 4.5.1.3
   dichloromethane + H2O <=> formaldehyde + 2 chloride + 2 H+  (CCO-CYTOSOL)

192. RXN-10115, EC 1.97.1.-
   2,3-dichlorophenol + a reduced electron acceptor <=> 3-chlorophenol + chloride + an oxidized electron acceptor + H+  (CCO-CYTOSOL)
   Genes: G-11222

193. RXN-11165
   demethylmenaquinol-8 + an oxidized electron acceptor <=> demethylmenaquinone-8 + a reduced electron acceptor  (CCO-CYTOSOL)

194. RXN-12242-CPD-7526/DEMETHYLMENAQUINONE//CPD-7496/CPD-12115.49., EC 1.3.5.6
   9,9'-di-cis-zeta-carotene + 2 demethylmenaquinone-8 <=> prolycopene + 2 demethylmenaquinol-8  (CCO-CYTOSOL)
   Genes: (AT3G04870) or (G-12034)

195. RXN-18023-CPD-17077/DEMETHYLMENAQUINONE/WATER//CPD-17079/CPD-12115/PROTON.64.
   (-)-dehydrodiconiferyl acid + 2 demethylmenaquinone-8 + H2O <=> (-)-dehydrodiconiferyl acid carboxylate + 2 demethylmenaquinol-8 + H+  (CCO-CYTOSOL)
   Genes: SLG_09500

196. 1.10.99.2-RXN-CPD-7229/DEMETHYLMENAQUINONE/PROTON//CPD-12115/NICOTINAMIDE_RIBOSE.67., EC 1.10.5.1
   1-(beta-D-ribofuranosyl)-1,4-dihydronicotinamide + demethylmenaquinone-8 + H+ <=> demethylmenaquinol-8 + 1-(beta-D ribofuranosyl)nicotinamide  (CCO-CYTOSOL)

197. RXN-18002-SO3/HS/DEMETHYLMENAQUINONE/PROTON//S2O3/CPD-12115.50.
   sulfite + hydrogen sulfide + demethylmenaquinone-8 + H+ <=> thiosulfate + demethylmenaquinol-8  (CCO-CYTOSOL)

198. RXN-11237-FORMATE/DEMETHYLMENAQUINONE/PROTON//CARBON-DIOXIDE/CPD-12115.61., EC 1.1.5.6
   formate + demethylmenaquinone-8 + H+ <=> CO2 + demethylmenaquinol-8  (CCO-CYTOSOL)

199. RXN-18025-CPD-18963/DEMETHYLMENAQUINONE/WATER//CPD-18965/CPD-12115/PROTON.64.
   (+)-dehydrodiconiferyl acid + 2 demethylmenaquinone-8 + H2O <=> (+)-dehydrodiconiferyl acid carboxylate + 2 demethylmenaquinol-8 + H+  (CCO-CYTOSOL)
   Genes: SLG_09480

200. 1.6.99.5-RXN-NADH/DEMETHYLMENAQUINONE/PROTON//NAD/CPD-12115.47., EC 1.6.5.11
   NADH + demethylmenaquinone-8 + H+ <=> NAD+ + demethylmenaquinol-8  (CCO-CYTOSOL)

201. RXN-18025-CPD-18963/CPD-9722/WATER//CPD-18965/CPD-12129/PROTON.53.
   (+)-dehydrodiconiferyl acid + 2 menaquinone-12 + H2O <=> (+)-dehydrodiconiferyl acid carboxylate + 2 menaquinol-12 + H+  (CCO-CYTOSOL)
   Genes: SLG_09480

202. RXN-12242-CPD-7526/CPD-9722//CPD-7496/CPD-12129.38., EC 1.3.5.6
   9,9'-di-cis-zeta-carotene + 2 menaquinone-12 <=> prolycopene + 2 menaquinol-12  (CCO-CYTOSOL)
   Genes: (AT3G04870) or (G-12034)

203. RXN-18023-CPD-17077/CPD-9722/WATER//CPD-17079/CPD-12129/PROTON.53.
   (-)-dehydrodiconiferyl acid + 2 menaquinone-12 + H2O <=> (-)-dehydrodiconiferyl acid carboxylate + 2 menaquinol-12 + H+  (CCO-CYTOSOL)
   Genes: SLG_09500

204. 1.12.5.1-RXN-CPD-9722/HYDROGEN-MOLECULE//CPD-12129.38.
   menaquinone-12 + H2 <=> menaquinol-12  (CCO-CYTOSOL)

205. RXN-11161
   menaquinol-12 + an oxidized electron acceptor <=> menaquinone-12 + a reduced electron acceptor  (CCO-CYTOSOL)

206. RXN-17551-CPD-19314/CPD-9722//CPD-18965/CPD-12129/PROTON.47.
   (+)-dehydrodiconiferyl acid gem-diol + menaquinone-12 => (+)-dehydrodiconiferyl acid carboxylate + menaquinol-12 + H+  (CCO-CYTOSOL)
   Genes: SLG_09480

207. 1.10.99.2-RXN-CPD-7229/CPD-9722/PROTON//CPD-12129/NICOTINAMIDE_RIBOSE.56., EC 1.10.5.1
   1-(beta-D-ribofuranosyl)-1,4-dihydronicotinamide + menaquinone-12 + H+ <=> menaquinol-12 + 1-(beta-D ribofuranosyl)nicotinamide  (CCO-CYTOSOL)

208. RXN-18002-SO3/HS/CPD-9722/PROTON//S2O3/CPD-12129.39.
   sulfite + hydrogen sulfide + menaquinone-12 + H+ <=> thiosulfate + menaquinol-12  (CCO-CYTOSOL)

209. RXN-11237-FORMATE/CPD-9722/PROTON//CARBON-DIOXIDE/CPD-12129.50., EC 1.1.5.6
   formate + menaquinone-12 + H+ <=> CO2 + menaquinol-12  (CCO-CYTOSOL)

210. 1.6.99.5-RXN-NADH/CPD-9722/PROTON//NAD/CPD-12129.36., EC 1.6.5.11
   NADH + menaquinone-12 + H+ <=> NAD+ + menaquinol-12  (CCO-CYTOSOL)

211. RXN-18002-SO3/HS/CPD-9849/PROTON//S2O3/CPD-18075.39.
   sulfite + hydrogen sulfide + II-dihydromenaquinone-9 + H+ <=> thiosulfate + II-dihydromenaquinol-9  (CCO-CYTOSOL)

212. 1.12.5.1-RXN-CPD-9849/HYDROGEN-MOLECULE//CPD-18075.38.
   II-dihydromenaquinone-9 + H2 <=> II-dihydromenaquinol-9  (CCO-CYTOSOL)

213. 1.10.99.2-RXN-CPD-7229/CPD-9849/PROTON//CPD-18075/NICOTINAMIDE_RIBOSE.56., EC 1.10.5.1
   1-(beta-D-ribofuranosyl)-1,4-dihydronicotinamide + II-dihydromenaquinone-9 + H+ <=> II-dihydromenaquinol-9 + 1-(beta-D ribofuranosyl)nicotinamide  (CCO-CYTOSOL)

214. RXN-11237-FORMATE/CPD-9849/PROTON//CARBON-DIOXIDE/CPD-18075.50., EC 1.1.5.6
   formate + II-dihydromenaquinone-9 + H+ <=> CO2 + II-dihydromenaquinol-9  (CCO-CYTOSOL)

215. 1.6.99.5-RXN-NADH/CPD-9849/PROTON//NAD/CPD-18075.36., EC 1.6.5.11
   NADH + II-dihydromenaquinone-9 + H+ <=> NAD+ + II-dihydromenaquinol-9  (CCO-CYTOSOL)

216. N-Ribosylnicotinamide:orthophosphate ribosyltransferase, EC 2.4.2.-
   1-(beta-D ribofuranosyl)nicotinamide + phosphate => nicotinamide + alpha-D-ribose-1-phosphate + H+  (CCO-CYTOSOL)
   Genes: b2407

217. RXN-13872
   NAD+ <=> cyclic ADP-ribose + nicotinamide  (CCO-CYTOSOL)
   Genes: HS00103

218. RXN-13873
   cyclic ADP-ribose + H2O <=> ADP-D-ribose + H+  (CCO-CYTOSOL)
   Genes: HS00103

219. 2.7.7.35-RXN-CPD-15318/ADP/PROTON//ADENOSINE DIPHOSPHATE RIBOSE/Pi.54.
   ADP-D-ribose + phosphate => alpha-D-ribose 5-phosphate + ADP + H+  (CCO-CYTOSOL)

220. RXN-15345
   alpha-D-ribose 5-phosphate => beta-D-ribose 5-phosphate  (CCO-CYTOSOL)

221. 2.2.1.4-RXN-CPD-16551/CPD-10353//1-DEOXY-D-ALTRO-HEPTULOSE-7-PHOSPHATE/ACETALD.67.
   beta-D-ribose 5-phosphate + (R)-acetoin <=> 1-deoxy-D-altro-heptulose 7-phosphate + acetaldehyde  (CCO-CYTOSOL)

222. 4.1.2.42-RXN
   D-threonine <=> glycine + acetaldehyde  (CCO-CYTOSOL)

223. (S)-Lactate acetaldehyde-lyase, EC 4.1.2.36
   (S)-lactate <=> acetaldehyde + formate  (CCO-CYTOSOL)

224. Ethanol:NADP+ oxidoreductase, EC 1.1.1.2
   ethanol + NADP+ <=> acetaldehyde + NADPH + H+  (CCO-CYTOSOL)
   Genes: (b3011) or (b0493) or (b4269) or (b0325)

225. 2.2.1.4-RXN-CPD-15318/CPD-10353//1-DEOXY-D-ALTRO-HEPTULOSE-7-PHOSPHATE/ACETALD.67.
   alpha-D-ribose 5-phosphate + (R)-acetoin <=> 1-deoxy-D-altro-heptulose 7-phosphate + acetaldehyde  (CCO-CYTOSOL)